Cardiolipin Biosynthesis CL(18:1(9Z)/22:6(4Z,7Z,10Z,13Z,16Z,19Z)/20:3(11Z,14Z,17Z)/20:3(11Z,14Z,17Z)) (SMP0655440)

Organism: Rattus norvegicus
Category: Metabolite Pathway / Metabolic

Description:
Cardiolipin (CL) is an important component of the inner mitochondrial membrane where it constitutes about 20% of the total lipid composition. It is essential for the optimal function of numerous enzymes that are involved in mitochondrial energy metabolism (Wikipedia). Cardiolipin biosynthesis occurs mainly in the mitochondria, but there also exists an alternative synthesis route for CDP-diacylglycerol that takes place in the endoplasmic reticulum. This second route may supplement this pathway. All membrane-localized enzymes are coloured dark green in the image. First, dihydroxyacetone phosphate (or glycerone phosphate) from glycolysis is used by the cytosolic enzyme glycerol-3-phosphate dehydrogenase [NAD(+)] to synthesize sn-glycerol 3-phosphate. Second, the mitochondrial outer membrane enzyme glycerol-3-phosphate acyltransferase esterifies an acyl-group to the sn-1 position of sn-glycerol 3-phosphate to form 1-acyl-sn-glycerol 3-phosphate (lysophosphatidic acid or LPA). Third, the enzyme 1-acyl-sn-glycerol-3-phosphate acyltransferase converts LPA into phosphatidic acid (PA or 1,2-diacyl-sn-glycerol 3-phosphate) by esterifying an acyl-group to the sn-2 position of the glycerol backbone. PA is then transferred to the inner mitochondrial membrane to continue cardiolipin synthesis. Fourth, magnesium-dependent phosphatidate cytidylyltransferase catalyzes the conversion of PA into CDP-diacylglycerol. Fifth, CDP-diacylglycerol--glycerol-3-phosphate 3-phosphatidyltransferase synthesizes phosphatidylglycerophosphate (PGP). Sixth, phosphatidylglycerophosphatase and protein-tyrosine phosphatase dephosphorylates PGP to form phosphatidylglycerol (PG). Last, cardiolipin synthase catalyzes the synthesis of cardiolipin by transferring a phosphatidyl group from a second CDP-diacylglycerol to PG. It requires a divalent metal cation cofactor.

References:
PMID 15057822, PMID 22673903, PMID 15489334, PMID 15632090